One subsystem of AGORA2 Staphylococcus aureus M1034, a genome-scale metabolic model of Staphylococcus aureus M1034, version 2.01: 3 reactions and 8 genes.

1. Superoxide Dismutase, EC 1.15.1.1
   2 proton + 2 superoxide -> Hydrogen peroxide + O2  (cytosol)
   Genes: (WUS_RS11385 or WUS_RS05205) or (WUS_RS05205 or WUS_RS11385)

2. hydrogen peroxide reductase (thioredoxin), EC 1.11.1.7
   Hydrogen peroxide + Reduced thioredoxin -> 2 Water + Oxidized thioredoxin  (cytosol)
   Genes: WUS_RS14995 or WUS_RS14970 or WUS_RS13770 or WUS_RS09390 or WUS_RS06455

3. Hydrogen-Peroxide:Hydrogen-Peroxide Oxidoreductase Ec:1.11.1.6
   2 Hydrogen peroxide -> 2 Water + O2  (cytosol)
   Genes: WUS_RS12710

Subsystem: ROS detoxification